A KEGG organism pathway
Organism: Streptomyces sp. ID38640 (Prokaryotes > Bacteria > Actinomycetota > Streptomyces)
The steps and any description are KEGG's general ones. This genome's genes are matched to them by orthology.
Only part of this genome's gene assignments is listed here.

Reaction sequence 1
1) Pyruvate + Thiamin diphosphate => 2-(alpha-Hydroxyethyl)thiamine diphosphate. Pyruvate + Thiamin diphosphate <=> 2-(alpha-Hydroxyethyl)thiamine diphosphate + CO2 (R00014, EC 1.2.4.1). Catalysed by pyruvate dehydrogenase E1 component: aceE (G7Z12_25940), aceE (G7Z12_27035).
2) 2-(alpha-Hydroxyethyl)thiamine diphosphate + Enzyme N6-(lipoyl)lysine <=> [Dihydrolipoyllysine-residue acetyltransferase] S-acetyldihydrolipoyllysine + Thiamin diphosphate (R03270, EC 1.2.4.1). Catalysed by pyruvate dehydrogenase E1 component: aceE.
3) [Dihydrolipoyllysine-residue acetyltransferase] S-acetyldihydrolipoyllysine <=> Acetyl-CoA + Enzyme N6-(dihydrolipoyl)lysine. Acetyl-CoA + Enzyme N6-(dihydrolipoyl)lysine <=> CoA + [Dihydrolipoyllysine-residue acetyltransferase] S-acetyldihydrolipoyllysine (R02569, EC 2.3.1.12). Catalysed by pyruvate dehydrogenase E2 component (dihydrolipoyllysine-residue acetyltransferase): sucB (G7Z12_27045).
  Alternative to steps 1-3: Pyruvate => Acetyl-CoA. Pyruvate + CoA + NAD+ <=> Acetyl-CoA + CO2 + NADH + H+ (R00209, EC 1.2.1.104). Catalysed by pyruvate dehydrogenase E1 component: aceE; dihydrolipoyl dehydrogenase: lpdA (G7Z12_27050); pyruvate dehydrogenase E2 component (dihydrolipoyllysine-residue acetyltransferase): sucB. Alternatively: 2 Reduced ferredoxin + Acetyl-CoA + CO2 + 2 H+ <=> 2 Oxidized ferredoxin + Pyruvate + CoA (R01196, EC 1.2.7.11). Catalysed by 2-oxoglutarate/2-oxoacid ferredoxin oxidoreductase subunit alpha: G7Z12_20595.
4) Enzyme N6-(dihydrolipoyl)lysine <=> Enzyme N6-(lipoyl)lysine. Enzyme N6-(dihydrolipoyl)lysine + NAD+ <=> Enzyme N6-(lipoyl)lysine + NADH + H+ (R07618, EC 1.8.1.4). Catalysed by dihydrolipoyl dehydrogenase: lpdA.

Reaction sequence 2 (genes listed for only part of it)
1) Oxaloacetate => Phosphoenolpyruvate. GTP + Oxaloacetate <=> GDP + Phosphoenolpyruvate + CO2 (R00431, EC 4.1.1.32). Catalysed by phosphoenolpyruvate carboxykinase (GTP): G7Z12_13100. Alternatively: ITP + Oxaloacetate <=> IDP + Phosphoenolpyruvate + CO2 (R00726, EC 4.1.1.32). Catalysed by phosphoenolpyruvate carboxykinase (GTP): G7Z12_13100.
2) Phosphoenolpyruvate <=> 2-Phospho-D-glycerate. 2-Phospho-D-glycerate <=> Phosphoenolpyruvate + H2O (R00658, EC 4.2.1.11). Catalysed by enolase 1/2/3: eno (G7Z12_22555), eno (G7Z12_37075).
3) 2-Phospho-D-glycerate <=> 3-Phospho-D-glycerate. Reaction R01518.
4) 3-Phospho-D-glycerate <=> 3-Phospho-D-glyceroyl phosphate. Reaction R01512.
5) 3-Phospho-D-glyceroyl phosphate <=> D-Glyceraldehyde 3-phosphate. Reaction R01061 or R01063.
6) D-Glyceraldehyde 3-phosphate <=> Glycerone phosphate. Reaction R01015.
7) Glycerone phosphate + D-Glyceraldehyde 3-phosphate <=> D-Fructose 1,6-bisphosphate. Reaction R01068.
8) D-Fructose 1,6-bisphosphate => D-Fructose 6-phosphate. D-Fructose 1,6-bisphosphate + H2O <=> D-Fructose 6-phosphate + Orthophosphate (R00762, EC 3.1.3.11). Catalysed by fructose-1,6-bisphosphatase II: glpX (G7Z12_12730).

Further reactions
  alpha-D-Glucose 6-phosphate <=> D-Fructose 6-phosphate (R13199, EC 5.3.1.9). Catalysed by glucose-6-phosphate isomerase: pgi (G7Z12_28285).
  D-Fructose 6-phosphate => D-Fructose 1,6-bisphosphate. ATP + D-Fructose 6-phosphate <=> ADP + D-Fructose 1,6-bisphosphate (R00756, EC 2.7.1.11). Catalysed by ATP-dependent phosphofructokinase / diphosphate-dependent phosphofructokinase: G7Z12_11120, G7Z12_27335.
  Phosphoenolpyruvate => Pyruvate. ATP + Pyruvate <=> ADP + Phosphoenolpyruvate (R00200, EC 2.7.1.40). Catalysed by pyruvate kinase: pyk (G7Z12_11135), pyk (G7Z12_27970).
  alpha-D-Glucose 6-phosphate <=> beta-D-Glucose 6-phosphate (R02739, EC 5.3.1.9). Catalysed by glucose-6-phosphate isomerase: pgi.
  alpha-D-Glucose 6-phosphate <=> beta-D-Fructose 6-phosphate (R02740, EC 5.3.1.9). Catalysed by glucose-6-phosphate isomerase: pgi.
  D-Fructose 6-phosphate <=> D-Fructose 1,6-bisphosphate. Diphosphate + D-Fructose 6-phosphate <=> Orthophosphate + D-Fructose 1,6-bisphosphate (R00764, EC 2.7.1.90). Catalysed by ATP-dependent phosphofructokinase / diphosphate-dependent phosphofructokinase: G7Z12_11120, G7Z12_27335.
  Acetaldehyde <=> Acetate. Acetaldehyde + NADP+ + H2O <=> Acetate + NADPH + H+ (R00711, EC 1.2.1.-). Catalysed by aldehyde dehydrogenase: G7Z12_03720.
  Salicin 6-phosphate => beta-D-Glucose 6-phosphate. Salicin 6-phosphate + H2O <=> Salicyl alcohol + beta-D-Glucose 6-phosphate (R05134, EC 3.2.1.86). Catalysed by 6-phospho-beta-glucosidase: G7Z12_24565.
  Arbutin 6-phosphate => beta-D-Glucose 6-phosphate. Arbutin 6-phosphate + H2O <=> Hydroquinone + beta-D-Glucose 6-phosphate (R05133, EC 3.2.1.86). Catalysed by 6-phospho-beta-glucosidase: G7Z12_24565.

This pathway is Glycolysis / Gluconeogenesis - Streptomyces sp. ID38640.
KEGG pathway stid00010
Class: Metabolism > Carbohydrate metabolism

Modules complete in this genome
  Glycolysis, core module involving three-carbon compounds (M00002)
  Gluconeogenesis, oxaloacetate => fructose-6P (M00003)
  Glycolysis (Embden-Meyerhof pathway), glucose => pyruvate (M00001)
  Pyruvate oxidation, pyruvate => acetyl-CoA (M00307)
